One subsystem of ACHN_Zielinski_2017_core (PhysiCelldFBA/dfba_sbml_models), a genome-scale metabolic model of Homo sapiens: 15 reactions and 14 genes.
The model file names no subsystems; reactions are grouped by the subsystem or pathway that their identifiers have in BiGG, VMH, KEGG or MetaCyc, so a group may be only a fragment of its pathway.

reaction | equation | compartment | EC | gene rule | PMID
C-4 sterol methyl oxidase (4,4-dimethylzymosterol) | 4,4-dimethylzymosterol + 3 H+ + 3 NADPH + 3 O2 => 4-Methylzymosterol intermediate 1 + 4 H2O + 3 NADP+ | endoplasmic reticulum | - | MSMO1 | -
C-3 sterol dehydrogenase (4-methylzymosterol) | 4-Methylzymosterol intermediate 1 + NADP+ => 4-Methylzymosterol intermediate 2 + CO2 + H+ + NADPH | endoplasmic reticulum | - | NSDHL | -
C-4 methyl sterol oxidase | 4-Methylzymosterol intermediate 2 + NADP+ + O2 => CO2 + H+ + NADPH + zymosterol intermediate 2 | endoplasmic reticulum | - | NSDHL | -
C-3 sterol keto reductase (zymosterol) | H+ + NADPH + zymosterol intermediate 2 => NADP+ + zymosterol | endoplasmic reticulum | - | HSD17B4 | -
3-beta-hydroxysteroid-delta(8),delta(7)-isomerase | zymosterol => Cholesta-7,24-dien-3beta-ol | endoplasmic reticulum | 5.3.3.5 | EBP | -
24-dehydrocholesterol reductase [Precursor] | Cholesta-7,24-dien-3beta-ol + FADH2 + H+ => FAD + 5alpha-Cholest-7-en-3beta-ol | endoplasmic reticulum | - | DHCR24 | -
Lathosterol oxidase | H+ + 5alpha-Cholest-7-en-3beta-ol + NADPH + O2 => 7-Dehydrocholesterol + 2 H2O + NADP+ | endoplasmic reticulum | 1.14.21.6 | SC5D | -
7-dehydrocholesterol reductase | 7-Dehydrocholesterol + H+ + NADPH => Cholesterol + NADP+ | endoplasmic reticulum | 1.3.1.21 | DHCR7 | -
sterol O-acyltransferase (acyl-Coenzyme A: cholesterol acyltransferase) 1 | R group 1 Coenzyme A homo sapiens + Cholesterol => CoA + cholesterol ester | endoplasmic reticulum | - | SOAT1 | -
dimethylallyltranstransferase | Dimethylallyl diphosphate + Isopentenyl diphosphate => Geranyl diphosphate + Diphosphate | peroxisome | 2.5.1.1 | FDPS | -
geranyltranstransferase | Geranyl diphosphate + Isopentenyl diphosphate => Farnesyl diphosphate + Diphosphate | peroxisome | 2.5.1.10 | FDPS | -
hydroxymethylglutaryl-CoA lyase | Hydroxymethylglutaryl-CoA => Acetoacetate + Acetyl-CoA | mitochondrion | 4.1.3.4 | HMGCL or HMGCLL1 | -
cytochrome P450 lanosterol 14-alpha-demethylase | 2 H+ + Lanosterol + 3 NADPH + 3 O2 => 4,4-dimethylcholesta-8,14,24-trienol + Formate + 4 H2O + 3 NADP+ | endoplasmic reticulum | - | CYP51A1 | -
Squalene synthase | 2 Farnesyl diphosphate + H+ + NADPH => NADP+ + 2 Diphosphate + Squalene | endoplasmic reticulum | 2.5.1.21 | FDFT1 | -
Squalene epoxidase, endoplasmic reticular (NADP) | H+ + NADPH + O2 + Squalene => (S)-Squalene-2,3-epoxide + H2O + NADP+ | endoplasmic reticulum | 1.14.13.132, 1.14.14.17, 1.14.99.7 | SQLE | -

Subsystem: Cholesterol metabolism